One subsystem of JB_bin_5_pep (JianfengLiu1/Biohydrogen_GEMs_iMeta), a genome-scale metabolic model of an organism or community that the file does not name: 4 reactions and 1 gene.
The model file names no subsystems; reactions are grouped by the subsystem or pathway that their identifiers have in BiGG, VMH, KEGG or MetaCyc, so a group may be only a fragment of its pathway.

1. AAAN
   Acetaldehyde + Acetyl-CoA + H+ + NADH ⇌ S-acetoin + CoA + NAD+  (cytosol)

2. ACTD_1
   Diacetyl + NADH + H+ → R Acetoin + NAD+  (cytosol)
   Genes: JB_bin_5_GM001107

3. HCO3 equilibration reaction, EC 4.2.1.1
   CO2 + H2O ⇌ H+ + Bicarbonate  (cytosol)
   Genes: none (spontaneous)

4. SAOR
   Diacetyl + NADH + H+ → S-acetoin + NAD+  (cytosol)
   Genes: JB_bin_5_GM001107

Subsystem: Butanoate metabolism